1338 (emmaatlls/git_repository_emma): Coenzymes and prosthetic groups
Organism: an organism or community that the file does not name
4 reactions and 5 genes.
The model file names no subsystems; reactions are grouped by the subsystem or pathway that their identifiers have in BiGG, VMH, KEGG or MetaCyc, so a group may be only a fragment of its pathway.

1. 4 amino 5 hydroxymethyl 2 methylpyrimidine synthetase
   5-amino-1-(5-phospho-D-ribosyl)imidazole + H2O => 4-Amino-5-hydroxymethyl-2-methylpyrimidine + Glycolaldehyde + 0.5 O2 + Phosphate  (cytosol)
   Genes: JHFHOD_00742 or JHFHOD_03067

2. Uroporphyrinogen methyltransferase, EC 2.1.1.107
   2 S-Adenosyl-L-methionine + Uroporphyrinogen III => 2 S-Adenosyl-L-homocysteine + 2 H+ + Dihydrosirohydrochlorin  (cytosol)
   Genes: JHFHOD_01425 or JHFHOD_04352

3. Sirohydrochlorin dehydrogenase  NAD, EC 1.3.1.76
   NAD+ + Dihydrosirohydrochlorin => H+ + NADH + Sirohydrochlorin  (cytosol)

4. Sirohydrochlorin ferrochetalase, EC 4.99.1.4
   Fe2+ + Sirohydrochlorin => 2 H+ + Siroheme  (cytosol)
   Genes: JHFHOD_00304